Proline Synthesis in Acinetobacter baylyi ADP1
Subsystem of Acinetobacter sp. ADP1 SEED model (ModelSEED/ProjectNotebooks), a genome-scale metabolic model of Acinetobacter baylyi ADP1. It holds 5 reactions and 5 genes.

- ATP + L-Glutamate + H+ ⇌ ADP + L-Glutamyl 5-phosphate in the cytosol. ATP:L-glutamate 5-phosphotransferase (EC 2.7.2.11), encoded by peg.2340.
- NADPH + L-Glutamyl 5-phosphate → NADP + Phosphate + L-Glutamate5-semialdehyde in the cytosol. L-Glutamate-5-semialdehyde:NADP+ 5-oxidoreductase (phosphorylationg) (EC 1.2.1.41), encoded by peg.34.
- NAD + L-Proline ⇌ NADH + H+ + 1-Pyrroline-5-carboxylate in the cytosol. L-Proline:NAD+ 5-oxidoreductase (EC 1.5.1.2), encoded by peg.2749.
- NADP + L-Proline ⇌ NADPH + H+ + 1-Pyrroline-5-carboxylate in the cytosol. L-Proline:NADP+ 5-oxidoreductase (EC 1.5.1.2), encoded by peg.2749.
- H2O + NADP + L-Glutamate ⇌ NADPH + NH3 + 2-Oxoglutarate + H+ in the cytosol. L-Glutamate:NADP+ oxidoreductase (deaminating) (EC 1.4.1.3), encoded by peg.1307 or peg.2449.

Genes: peg.2340, peg.2749, peg.34, peg.1307, peg.2449